Porphyrin and chlorophyll metabolism in Corynebacterium diphtheriae (strain 31A)
Subsystem of Path2Models BMID000000141364, a genome-scale metabolic model of Corynebacterium diphtheriae (strain 31A). It holds 55 reactions and 54 genes.
The model assigns no subsystems; reactions are grouped by the KEGG pathway of their KEGG reaction, so a group may be only a fragment of its pathway. Arrows are two-way because the pipeline did not curate directions.

1. protoheme IX farnesyltransferase (MNXR55622_i), EC 2.5.1.-
   H2O + heme b + Farnesyl diphosphate <=> diphosphate(3-) + ferroheme o  (intracellular)
   Genes: CD31A_1311 or MetaCyc_GH9X_1342_MONOMER
   KEGG R07411

2. R07412 (MNXR2936_i)
   ferroheme o <=> heme a  (intracellular)
   Genes: CD31A_1310
   KEGG R07412

3. L-glutamate:tRNA(Glu) ligase (AMP-forming) (MNXR48752_i), EC 6.1.1.17, 6.1.1.24
   ATP + L-glutamate + tRNA(Glu) <=> diphosphate(3-) + AMP + L-glutamyl-tRNA(Glu)  (intracellular)
   Genes: CD31A_0245 or CD31A_1124 or MetaCyc_GH9X_1146_MONOMER
   KEGG R05578

4. L-glutamate-semialdehyde: NADP+ oxidoreductase(L-glutamyl-tRNA(Glu)-forming) (MNXR48203_i), EC 1.2.1.70
   H(+) + NADPH + L-glutamyl-tRNA(Glu) <=> (S)-4-amino-5-oxopentanoic acid zwitterion + NADP(+) + tRNA(Glu)  (intracellular)
   Genes: CD31A_0401 or MetaCyc_GH9X_415_MONOMER
   KEGG R04109

5. (S)-4-Amino-5-oxopentanoate 4,5-aminomutase (MNXR2422_i), EC 5.4.3.8
   5-aminolevulinate <=> (S)-4-amino-5-oxopentanoic acid zwitterion  (intracellular)
   Genes: CD31A_0410 or MetaCyc_GH9X_424_MONOMER
   KEGG R02272

6. R05812 (MNXR55165_i), EC 1.3.1.54
   H(+) + cobalt-precorrin-6A + NADPH <=> NADP(+) + cobalt-dihydro-precorrin 6  (intracellular)
   Genes: CD31A_1245
   KEGG R05812

7. precorrin-6Y:NADP+ oxidoreductase (MNXR32809_i), EC 1.3.1.54
   H(+) + H(+) + precorrin-6A + NADPH <=> NADP(+) + precorrin-6B  (intracellular)
   Genes: CD31A_1245
   KEGG R05150

8. magnesium-protoporphyrin-IX 13-monomethyl ester,NADPH:oxygen oxidoreductase (hydroxylating) (MNXR51738_i), EC 1.14.13.81
   H2O + NADP(+) + 131-hydroxy-magnesium-protoporphyrin IX 13-monomethyl ester <=> H(+) + dioxygen + NADPH + magnesium-protoporphyrin IX 13-monomethyl ester  (intracellular)
   KEGG R06265

9. S-adenosyl-L-methionine:magnesium-protoporphyrin-IX O-methyltransferase (MNXR51131_i), EC 2.1.1.11
   S-adenosyl-L-homocysteine + magnesium-protoporphyrin IX 13-monomethyl ester <=> S-adenosyl-L-methionine + Mg-protoporphyrin  (intracellular)
   KEGG R04237

10. coproporphyrinogen-III:S-adenosyl-L-methionine oxidoreductase(decarboxylating) (MNXR1273_i), EC 1.3.99.22
   2 CO(2) + 2 5'-deoxyadenosine + protoporphyrinogen(2-) + 2 L-methionine zwitterion <=> 2 S-adenosyl-L-methionine + coproporphyrinogen III(4-)  (intracellular)
   Genes: CD31A_1729 or MetaCyc_GH9X_1763_MONOMER
   KEGG R06895

11. S-adenosyl-L-methionine:uroporphyrin-III C-methyltransferase (MNXR32574_i), EC 2.1.1.107
   H(+) + 2 S-adenosyl-L-homocysteine + dihydrosirohydrochlorin <=> 2 S-adenosyl-L-methionine + uroporphyrinogen III(8-)  (intracellular)
   Genes: CD31A_0403 or CD31A_1502
   KEGG R03194

12. S-adenosyl-L-methionine:cobalt-factor-II C20-methyltransferase (MNXR59918_i), EC 2.1.1.151
   H(+) + S-adenosyl-L-homocysteine + cobalt-factor III <=> S-adenosyl-L-methionine + cobalt-sirohydrochlorin  (intracellular)
   Genes: CD31A_1244
   KEGG R05808

13. R05809 (MNXR30917_i), EC 2.1.1.131
   S-adenosyl-L-homocysteine + cobalt-precorrin 4 <=> S-adenosyl-L-methionine + cobalt-precorrin 3  (intracellular)
   Genes: CD31A_1244
   KEGG R05809

14. cobalt-precorrin-4 methyltransferase (MNXR30918_i), EC 2.1.1.133
   H(+) + S-adenosyl-L-homocysteine + cobalt-precorrin 5 <=> S-adenosyl-L-methionine + cobalt-precorrin 4  (intracellular)
   Genes: CD31A_1246
   KEGG R05810

15. S-adenosyl-L-methionine:precorrin-4 C20-methyltransferase (MNXR32098_i), EC 2.1.1.130
   H(+) + precorrin-3A(7-) + S-adenosyl-L-homocysteine <=> S-adenosyl-L-methionine + dihydrosirohydrochlorin  (intracellular)
   Genes: CD31A_1244
   KEGG R03948

16. S-adenosyl-L-methionine:precorrin-3B C17-methyltransferase (MNXR4114_i), EC 2.1.1.131
   2 H(+) + precorrin-4(8-) + S-adenosyl-L-homocysteine <=> precorrin-3B(7-) + S-adenosyl-L-methionine  (intracellular)
   Genes: CD31A_1244
   KEGG R05180

17. S-adenosyl-L-methionine:precorrin-4 C11 methyltransferase (MNXR4113_i), EC 2.1.1.133
   H(+) + precorrin-5(8-) + S-adenosyl-L-homocysteine <=> precorrin-4(8-) + S-adenosyl-L-methionine  (intracellular)
   Genes: CD31A_1246 or MetaCyc_GH9X_1276_MONOMER
   KEGG R05181

18. R05219 (MNXR4564_i), EC 2.1.1.152
   2 H(+) + precorrin-6A + S-adenosyl-L-homocysteine + acetate <=> precorrin-5(8-) + S-adenosyl-L-methionine + H2O  (intracellular)
   Genes: CD31A_0833
   KEGG R05219

19. S-Adenosyl-L-methionine:1-precorrin-6Y C5,15-methyltransferase (C-12-decarboxylating) (MNXR32100_i), EC 2.1.1.132
   2 H(+) + CO(2) + precorrin-8X(7-) + 2 S-adenosyl-L-homocysteine <=> 2 S-adenosyl-L-methionine + precorrin-6B  (intracellular)
   Genes: CD31A_1247 or MetaCyc_GH9X_1277_MONOMER
   KEGG R05149

20. precorrin-3A,NADH:oxygen oxidoreductase (20-hydroxylating) (MNXR8364_i), EC 1.14.13.83
   H(+) + NADH(2-) + precorrin-3A(7-) + dioxygen <=> precorrin-3B(7-) + H2O + NAD(+)  (intracellular)
   Genes: CD31A_1242
   KEGG R05217

21. Uroporphyrinogen-III carboxy-lyase (MNXR5288_i), EC 4.1.1.37
   4 H(+) + uroporphyrinogen III(8-) <=> 4 CO(2) + coproporphyrinogen III(4-)  (intracellular)
   Genes: CD31A_0408 or MetaCyc_GH9X_422_MONOMER
   KEGG R03197

22. Uroporphyrinogen I carboxy-lyase (MNXR5289_i), EC 4.1.1.37
   4 H(+) + uroporphyrinogen I <=> 4 CO(2) + coproporphyrinogen I  (intracellular)
   Genes: CD31A_0408 or MetaCyc_GH9X_422_MONOMER
   KEGG R04972

23. Coproporphyrinogen:oxygen oxidoreductase(decarboxylating) (MNXR1272_i), EC 1.3.3.3
   2 H(+) + dioxygen + coproporphyrinogen III(4-) <=> 2 CO(2) + 2 H2O + protoporphyrinogen(2-)  (intracellular)
   Genes: CD31A_1729 or MetaCyc_GH9X_1763_MONOMER
   KEGG R03220

24. protoporphyrinogen-IX:oxygen oxidoreductase (MNXR56673_i), EC 1.3.3.4
   3 hydrogen peroxide + Protoporphyrin <=> protoporphyrinogen(2-) + 3 dioxygen  (intracellular)
   Genes: CD31A_0409 or MetaCyc_GH9X_423_MONOMER
   KEGG R03222

25. Fe(II):oxygen oxidoreductase (MNXR2250_i), EC 1.16.3.1
   4 H(+) + 4 Fe(2+) + dioxygen <=> 4 Fe(3+) + 2 H2O  (intracellular)
   Genes: CD31A_1865
   KEGG R00078

26. Hemoglobin:oxygen oxidoreductase (alpha-methylene-oxydizing, hydroxylating) (MNXR59514_i), EC 1.14.99.3
   Fe(3+) + 3 H2O + carbon monoxide(1+) + biliverdin(2-) + FAD + globin <=> FADH2 + 3 dioxygen + hemoglobin  (intracellular)
   Genes: CD31A_1669
   KEGG R03683

27. magnesium-protoporphyrin-IX 13-monomethyl ester,NADPH:oxygen oxidoreductase (hydroxylating) (MNXR37660_i), EC 1.14.13.81
   2 H2O + NADP(+) + 131-oxo-magnesium-protoporphyrin IX 13-monomethyl ester <=> H(+) + dioxygen + NADPH + 131-hydroxy-magnesium-protoporphyrin IX 13-monomethyl ester  (intracellular)
   KEGG R06266

28. magnesium-protoporphyrin-IX 13-monomethyl ester,NADPH:oxygen oxidoreductase (hydroxylating) (MNXR37661_i), EC 1.14.13.81
   2 H2O + NADP(+) + divinyl protochlorophyllide a <=> H(+) + dioxygen + NADPH + 131-oxo-magnesium-protoporphyrin IX 13-monomethyl ester  (intracellular)
   KEGG R06267

29. protoporphyrinogen IX:menaquinone oxidoreductase (MNXR61165_i), EC 1.3.5.3
   Protoporphyrin + 3 Menaquinol <=> protoporphyrinogen(2-) + 3 Menaquinone  (intracellular)
   Genes: CD31A_0409
   KEGG R09489

30. Hydroxymethylbilane hydro-lyase(cyclizing) (MNXR5287_i), EC 4.2.1.75
   H2O + uroporphyrinogen III(8-) <=> preuroporphyrinogen(8-)  (intracellular)
   Genes: CD31A_0403
   KEGG R03165

31. porphobilinogen:(4-[2-carboxyethyl]-3-[carboxymethyl]pyrrol-2-yl)methyltransferase (hydrolysing) (MNXR2980_i), EC 2.5.1.61, 4.2.1.24, 4.3.1.8
   H2O + 4 porphobilinogen(1-) <=> 4 NH4(+) + preuroporphyrinogen(8-)  (intracellular)
   Genes: CD31A_0402
   KEGG R00084

32. Magnesium-protoporphyrin IX chelatase (MNXR55730_i), EC 6.6.1.1
   H2O + ATP + Mg(2+) + Protoporphyrin <=> 3 H(+) + ADP + phosphate + Mg-protoporphyrin  (intracellular)
   Genes: CD31A_1508 or MetaCyc_GH9X_1539_MONOMER or MetaCyc_GH9X_1540_MONOMER
   KEGG R03877

33. Chlorophyllide-a:NADP+ 7,8-oxidoreductase (MNXR38018_i), EC 1.3.1.33
   H(+) + NADPH + monovinyl protochlorophyllide a <=> NADP(+) + chlorophyllide a  (intracellular)
   KEGG R03845

34. ATP-dependent ferredoxin:protochlorophyllide-a 7,8-oxidoreductase (MNXR60060_i), EC 1.3.7.7
   reduced ferredoxin + 2 ATP + chlorophyllide a <=> oxidized ferredoxin + 2 ADP + 2 phosphate + monovinyl protochlorophyllide a  (intracellular)
   KEGG R06282

35. chlorophyllide-a:NADP+ oxidoreductase (MNXR38021_i), EC 1.3.1.33, 1.3.1.75
   H(+) + NADPH + divinyl protochlorophyllide a <=> NADP(+) + monovinyl protochlorophyllide a  (intracellular)
   KEGG R06896

36. R05222 (MNXR356_i), EC 2.7.7.62
   H(+) + GTP + adenosylcobinamide phosphate(1-) <=> diphosphate(3-) + adenosylcobinamide-GDP  (intracellular)
   Genes: CD31A_1647 or MetaCyc_GH9X_1679_MONOMER
   KEGG R05222

37. R05223 (MNXR496_i), EC 2.7.8.26
   H(+) + GMP(3-) + adenosylcobalamin <=> adenosylcobinamide-GDP + alpha-ribazole  (intracellular)
   Genes: CD31A_1649 or MetaCyc_GH9X_1681_MONOMER
   KEGG R05223

38. R04594 (MNXR4671_i), EC 3.1.3.73
   alpha-ribazole + phosphate <=> alpha-ribazole 5'-phosphate(2-) + H2O  (intracellular)
   KEGG R04594

39. Nicotinate-nucleotide:dimethylbenzimidazole phospho-D-ribosyltransferase (MNXR3837_i), EC 2.4.2.21
   H(+) + alpha-ribazole 5'-phosphate(2-) + nicotinate <=> 5,6-dimethylbenzimidazole + nicotinate beta-D-ribonucleotide  (intracellular)
   Genes: CD31A_1648 or MetaCyc_GH9X_1680_MONOMER
   KEGG R04148

40. protoheme ferro-lyase (protoporphyrin-forming) (MNXR55401_i), EC 4.99.1.1
   2 H(+) + heme b <=> Fe(2+) + Protoporphyrin  (intracellular)
   Genes: CD31A_1292 or MetaCyc_GH9X_1323_MONOMER
   KEGG R00310

41. 5-aminolevulinate hydro-lyase (adding 5-aminolevulinate and cyclizing; porphobilinogen-forming) (MNXR4380_i), EC 4.2.1.24
   H(+) + 2 H2O + porphobilinogen(1-) <=> 2 5-aminolevulinate  (intracellular)
   Genes: CD31A_0404 or MetaCyc_GH9X_418_MONOMER
   KEGG R00036

42. Precorrin 8X 11,12-methylmutase (MNXR32101_i), EC 5.4.1.2
   H(+) + precorrin-8X(7-) <=> hydrogenobyrinate  (intracellular)
   Genes: CD31A_1243 or MetaCyc_GH9X_1273_MONOMER
   KEGG R05177

43. R05224 (MNXR36169_i), EC 6.3.5.9
   2 H2O + 2 ATP + 2 L-glutamine zwitterion + hydrogenobyrinate <=> 2 H(+) + 2 ADP + 2 L-glutamate + 2 phosphate + hydrogenobyrinate a,c-diamide  (intracellular)
   Genes: CD31A_1505 or MetaCyc_GH9X_1537_MONOMER
   KEGG R05224

44. cobyrinate:L-glutamine amido-ligase (ADP-forming) (MNXR36227_i), EC 6.3.5.11
   2 H(+) + 2 ADP + 2 L-glutamate + 2 phosphate + cob(II)yrinic acid a,c diamide(4-) <=> cob(II)yrinate(6-) + 2 H2O + 2 ATP + 2 L-glutamine zwitterion  (intracellular)
   Genes: CD31A_1505
   KEGG R05815

45. R05814 (MNXR55166_i), EC 5.4.1.2
   cob(II)yrinate(6-) <=> cobalt-precorrin-8X  (intracellular)
   Genes: CD31A_1243
   KEGG R05814

46. R05225 (MNXR36170_i), EC 6.3.5.10
   4 H(+) + 4 ADP + adenosylcobyrate + 4 L-glutamate + 4 phosphate <=> adenosylcob(III)yrinate a,c-diamide + 4 H2O + 4 ATP + 4 L-glutamine zwitterion  (intracellular)
   Genes: CD31A_1512 or MetaCyc_GH9X_1544_MONOMER
   KEGG R05225

47. ATP:cob(I)yrinic acid-a,c-diamide Cobeta-adenosyltransferase (MNXR55175_i), EC 2.5.1.17
   H(+) + ATP + Cob(I)yrinate a,c diamide <=> adenosylcob(III)yrinate a,c-diamide + triphosphate(4-)  (intracellular)
   Genes: CD31A_1506
   KEGG R05220

48. ATP:cobinamide Cobeta-adenosyltransferase (MNXR1053_i), EC 2.5.1.17
   H(+) + cob(I)inamide + ATP <=> triphosphate(4-) + adenosylcobinamide  (intracellular)
   Genes: CD31A_1506 or MetaCyc_GH9X_1538_MONOMER
   KEGG R07268

49. R05221 (MNXR495_i), EC 2.7.1.156
   H(+) + ADP + adenosylcobinamide phosphate(1-) <=> ATP + adenosylcobinamide  (intracellular)
   Genes: CD31A_1647 or MetaCyc_GH9X_1679_MONOMER
   KEGG R05221

50. R06558 (MNXR60183_i), EC 2.7.1.156
   H(+) + GTP + adenosylcobinamide <=> H(+) + GDP(2-) + adenosylcobinamide phosphate(1-)  (intracellular)
   Genes: CD31A_1647
   KEGG R06558

51. adenosylcobyric acid:(R)-1-aminopropan-2-yl phosphate ligase (MNXR469_i), EC 6.3.1.10
   H(+) + ADP + adenosylcobinamide phosphate(1-) + phosphate <=> (R)-1-ammoniopropan-2-yl phosphate(1-) + ATP + adenosylcobyrate  (intracellular)
   Genes: CD31A_1692 or MetaCyc_GH9X_1724_MONOMER
   KEGG R06529

52. adenosylcobyric acid:(R)-1-aminopropan-2-ol ligase (ADP-forming) (MNXR468_i), EC 6.3.1.10
   H(+) + adenosylcobinamide + ADP + phosphate <=> (2R)-2-hydroxypropylammonium + ATP + adenosylcobyrate  (intracellular)
   Genes: CD31A_1692
   KEGG R07302

53. adenosylcobinamide amidohydrolase (MNXR494_i), EC 3.5.1.90
   H2O + adenosylcobinamide <=> (2R)-2-hydroxypropylammonium + adenosylcobyrate  (intracellular)
   Genes: CD31A_1692
   KEGG R05226

54. ATP:cob(I)alamin Co-beta-adenosyltransferase (MNXR39725_i), EC 2.5.1.17
   H(+) + ATP + cob(I)alamin <=> triphosphate(4-) + adenosylcobalamin  (intracellular)
   Genes: MetaCyc_GH9X_1538_MONOMER
   KEGG R01492

55. hydrogenobyrinic-acid-a,c-diamide:cobalt cobalt-ligase (ADP-forming) (MNXR55153_i), EC 6.6.1.2
   H2O + ATP + Co(2+) + hydrogenobyrinate a,c-diamide <=> 3 H(+) + ADP + phosphate + cob(II)yrinic acid a,c diamide(4-)  (intracellular)
   Genes: CD31A_1241 or MetaCyc_GH9X_1271_MONOMER
   KEGG R05227